One subsystem of AGORA2 Shigella flexneri VA 6, a genome-scale metabolic model of Shigella flexneri VA 6, version 2.01: 13 reactions and 12 genes.

- N-acetylneuraminate → N-acetyl-D-mannosamine + Pyruvate in the cytosol. N-Acetylneuraminate lyase (EC 4.1.3.3), encoded by SFVA6_RS04025.
- N-acetyl-D-mannosamine + ATP → N-acetyl-D-mannosamine 6-phosphate(2-) + ADP + H+ in the cytosol. N-Acetyl-D-Mannosamine Kinase (EC 2.7.1.60), encoded by SFVA6_RS04040.
- N-acetyl-D-mannosamine 6-phosphate(2-) ⇌ N-acetyl-D-glucosamine 6-phosphate(2-) in the cytosol. N-acetylmannosamine 6-phosphate epimerase (EC 5.1.3.9), encoded by SFVA6_RS04035.
- N-acetyl-D-glucosamine 6-phosphate(2-) + H2O → Acetate + D-Glucosamine 6-phosphate in the cytosol. N-Acetylglucosamine-6-Phosphate Deacetylase (EC 3.5.1.25), encoded by SFVA6_RS16175.
- D-Glucosamine 6-phosphate + H2O → D-Fructose 6-phosphate + Ammonium in the cytosol. Glucosamine-6-Phosphate Deaminase (EC 3.5.99.6), encoded by SFVA6_RS16180.
- D-Fructose 6-phosphate + L-glutamine → D-Glucosamine 6-phosphate + L-glutamate in the cytosol. Glutamine-Fructose-6-Phosphate Transaminase (EC 2.6.1.16), encoded by 766145.3.4550.peg.
- H2O + UDP-N-acetyl-alpha-D-glucosamine(2-) ⇌ N-acetyl-D-mannosamine + H+ + UDP in the cytosol. UDP-N-acetyl-D-glucosamine 2-epimerase (Hydrolysis) (EC 3.2.1.183, 5.1.3.14, 5.1.3.7), encoded by SFVA6_RS02480.
- N-Acetyl-D-glucosamine 1-phosphate + H+ + UTP → Diphosphate + UDP-N-acetyl-alpha-D-glucosamine(2-) in the cytosol. UDP-N-Acetylglucosamine Diphosphorylase (EC 2.7.7.23), encoded by 766145.3.4551_5_4.peg.
- UDP-N-acetyl-alpha-D-glucosamine(2-) ⇌ UDP-N-acetyl-D-mannosamine in the cytosol. UDP-N-acetylglucosamine 2-epimerase (EC 5.1.3.14), encoded by SFVA6_RS02480.
- H2O + 2 NAD+ + UDP-N-acetyl-D-mannosamine → 3 H+ + 2 NADH + UDP-N-acetyl-D-mannosaminouronate in the cytosol. UDP-N-acetyl-D-mannosamine oxidoreductase (EC 1.1.1.336), encoded by SFVA6_RS02485.
- UDP-N-acetyl-alpha-D-glucosamine(2-) ⇌ UDP-N-acetyl-D-galactosamine(2-) in the cytosol. UDP-N-Acetylglucosamine 4-Epimerase (EC 5.1.3.7), encoded by SFVA6_RS16545 or SFVA6_RS16545.
- (R)-3-Hydroxytetradecanoyl-[acyl-carrier protein] + UDP-N-acetyl-alpha-D-glucosamine(2-) ⇌ acyl carrier protein + UDP-3-O-(3-hydroxytetradecanoyl)-N-acetylglucosamine in the cytosol. UDP-N-acetylglucosamine acyltransferase (EC 2.3.1.129), encoded by SFVA6_RS18530.
- Phosphoenolpyruvate + UDP-N-acetyl-alpha-D-glucosamine(2-) ⇌ phosphate + UDP-N-acetyl-3-O-(1-carboxyvinyl)-D-glucosamine in the cytosol. UDP-N-acetylglucosamine 1-carboxyvinyltransferase (EC 2.5.1.7), encoded by SFVA6_RS04175.

Subsystem: Aminosugar metabolism